Pantothenate and CoA biosynthesis in Mycobacterium intracellulare ATCC 13950
Subsystem of 487521.10 (emmamglass/ProbioticsAndWomensHealth), a genome-scale metabolic model of Mycobacterium intracellulare ATCC 13950. It holds 13 reactions and 24 genes.
The model file names no subsystems; reactions are grouped by the subsystem or pathway that their identifiers have in BiGG, VMH, KEGG or MetaCyc, so a group may be only a fragment of its pathway.
The model names genes by KEGG entries, such as msa:Mycsm_04004. These are probably homologs, not this organism's own genes.

- 2 Pyruvate + H+ -> ALCTT + CO2 in the cytosol. Acetolactate Synthase (EC 2.2.1.6), encoded by msa:Mycsm_04004 or mia:OCU_36300 or mia:OCU_36750 or mit:OCO_50320 or mia:OCU_05610 or mia:OCU_27140 or mit:OCO_48480 or mmal:CKJ54_17390 or mit:OCO_43140.
- NADPH + H+ + ALCTT <-> 2,3-Dihydroxy-isovalerate + NADP in the cytosol. 2,3-Dihydroxy-3-Methylbutanoate:Nadp+ Oxidoreductase (Isomerizing) (EC 1.1.1.86), encoded by mchi:AN480_19390.
- 2,3-Dihydroxy-isovalerate -> H2O + 3-Methyl-2-oxobutanoate in the cytosol. 2,3-Dihydroxy-3-methylbutanoate hydro-lyase (EC 4.2.1.9), encoded by mia:OCU_49020.
- H2O + 3-Methyl-2-oxobutanoate + 5-10-Methylenetetrahydrofolate <-> 2-Dehydropantoate + Tetrahydrofolate in the cytosol. 3-CH3-2-OXOBUTANOATE-OH-CH3-XFER-RXN (EC 2.1.2.11), encoded by mit:OCO_22080.
- Pantoate + NADP <-> NADPH + H+ + 2-Dehydropantoate in the cytosol. (R)-Pantoate:NADP+ 2-oxidoreductase (EC 1.1.1.169), encoded by mia:OCU_32730 or mnv:MNVI_36400 or cphy:B5808_16910 or mit:OCO_45110.
- Pantetheine + ATP <-> Phosphopantetheine + ADP + H+ in the cytosol. ATP:pantothenate 4'-phosphotransferase (EC 2.7.1.33, 2.7.1.34), encoded by mit:OCO_11200 or mia:OCU_04690 or cms:CMS2660.
- ATP + Phosphopantetheine -> Dephospho-CoA + PPi in the cytosol. Pantetheine-Phosphate Adenylyltransferase (EC 2.7.7.3), encoded by mid:MIP_05490.
- ATP + Dephospho-CoA -> ADP + CoA + H+ in the cytosol. Dephospho-Coa Kinase (EC 2.7.1.24), encoded by mia:OCU_29840.
- PAN + ATP <-> ADP + H+ + 4-phosphopantothenate in the cytosol. ATP:pantothenate 4'-phosphotransferase (EC 2.7.1.33), encoded by mit:OCO_11200 or mia:OCU_04690 or cms:CMS2660.
- 4-phosphopantothenate + CTP + L-Cysteine -> CMP + PPi + 2 H+ + (R)-4'-Phosphopantothenoyl-L-cysteine in the cytosol. (R)-4'-Phosphopantothenate:L-Cysteine Ligase (EC 6.3.2.5), encoded by mit:OCO_32310.
- (R)-4'-Phosphopantothenoyl-L-cysteine + H+ -> CO2 + Phosphopantetheine in the cytosol. N-[(R)-4'-Phosphopantothenoyl]-L-cysteine carboxy-lyase (EC 4.1.1.36), encoded by mit:OCO_32310.
- N-Pantothenoylcysteine + ATP <-> ADP + H+ + (R)-4'-Phosphopantothenoyl-L-cysteine in the cytosol. ATP:pantothenate 4'-phosphotransferase (EC 2.7.1.33), encoded by mit:OCO_11200 or mia:OCU_04690 or cms:CMS2660.
- apo-ACP + CoA <-> Adenosine 3-5-bisphosphate + ACP in the cytosol. CoA:apo-[acyl-carrier-protein] pantetheinephosphotransferase (EC 2.7.8.-, 2.7.8.7), encoded by mia:OCU_17380 or ahm:TL08_17625.

Genes: mit:OCO_32310, msa:Mycsm_04004, mia:OCU_36300, mia:OCU_36750, mit:OCO_50320, mia:OCU_05610, mia:OCU_27140, mit:OCO_48480, mmal:CKJ54_17390, mit:OCO_43140, mit:OCO_22080, mia:OCU_32730, mnv:MNVI_36400, cphy:B5808_16910, mit:OCO_45110, mid:MIP_05490, mia:OCU_29840, mit:OCO_11200, mia:OCU_04690, cms:CMS2660, mchi:AN480_19390, mia:OCU_17380, ahm:TL08_17625, mia:OCU_49020